D2R04 (sirno/niche_expansion_data): Murein Recycling
Organism: an organism or community that the file does not name
29 reactions and 21 genes.
The model file names no subsystems; reactions are grouped by the subsystem or pathway that their identifiers have in BiGG, VMH, KEGG or MetaCyc, so a group may be only a fragment of its pathway.

1. Murein D,D-endopeptidase (murein5px4p) (periplasm)
   H2O + Two disacharide linked murein units, pentapeptide crosslinked tetrapeptide (A2pm->D-ala) (middle of chain) => Two linked disacharide pentapeptide and tetrapeptide murein units (uncrosslinked, middle of chain)  (periplasm)
   Genes: SEED_fig_6666666_289149_peg_2535 or SEED_fig_6666666_289149_peg_3053

2. Murein D,D-endopeptidase (murein4px4px4p) (periplasm)
   H2O + Three disacharide linked murein units (tetrapeptide crosslinked tetrapeptide (A2pm->D-ala) & tetrapeptide corsslinked tetrapeptide (A2pm->D-ala)) (middle of chain) => Three disacharide linked murein units (tetrapeptide crosslinked tetrapeptide (A2pm->D-ala), one uncrosslinked tetrapaptide) (middle of chain)  (periplasm)
   Genes: SEED_fig_6666666_289149_peg_2535 or SEED_fig_6666666_289149_peg_3053

3. Murein lytic transglycosylase (murein4px4p4p) (periplasm)
   Three disacharide linked murein units (tetrapeptide crosslinked tetrapeptide (A2pm->D-ala), one uncrosslinked tetrapaptide) (middle of chain) => N-Acetyl-D-glucosamine(anhydrous)N-Acetylmuramyl-tetrapeptide + Two disacharide linked murein units, tetrapeptide corsslinked tetrapeptide (A2pm->D-ala) (middle of chain)  (periplasm)
   Genes: SEED_fig_6666666_289149_peg_2315 or SEED_fig_6666666_289149_peg_2359 or SEED_fig_6666666_289149_peg_2559 or SEED_fig_6666666_289149_peg_2630 or SEED_fig_6666666_289149_peg_733

4. N-Acetyl-D-glucosamine(anhydrous)N-Acetylmuramyl-tetrapeptide amidase (periplasm)
   N-Acetyl-D-glucosamine(anhydrous)N-Acetylmuramyl-tetrapeptide + H2O => L-alanine-D-glutamate-meso-2,6-diaminoheptanedioate-D-alanine + N-Acetyl-D-glucosamine(anhydrous)N-Acetylmuramic acid  (periplasm)
   Genes: SEED_fig_6666666_289149_peg_1798

5. Tetrapeptide (LalaDgluMdapDala) transport via ABC system (periplasm)
   ATP [cytosol] + H2O [cytosol] + L-alanine-D-glutamate-meso-2,6-diaminoheptanedioate-D-alanine [periplasm] => L-alanine-D-glutamate-meso-2,6-diaminoheptanedioate-D-alanine [cytosol] + ADP [cytosol] + H+ [cytosol] + Phosphate [cytosol]
   Genes: (SEED_fig_6666666_289149_peg_474 and SEED_fig_6666666_289149_peg_475) or (SEED_fig_6666666_289149_peg_1356 and SEED_fig_6666666_289149_peg_474 and SEED_fig_6666666_289149_peg_475) or (SEED_fig_6666666_289149_peg_2135 and SEED_fig_6666666_289149_peg_474 and SEED_fig_6666666_289149_peg_475)

6. Tetrapeptide L,D-carboxypeptidase
   L-alanine-D-glutamate-meso-2,6-diaminoheptanedioate-D-alanine + H2O => L-alanine-D-glutamate-meso-2,6-diaminoheptanedioate + D-Alanine  (cytosol)

7. L-alanyl-gamma-D-glutamyl-meso-diaminopimelate hydrolase
   L-alanine-D-glutamate-meso-2,6-diaminoheptanedioate + H2O => Meso-2,6-Diaminoheptanedioate + L-alanine-D-glutamate  (cytosol)

8. L-alanyl-gamma-glutamate epimerase, EC 5.1.1.20
   L-alanine-D-glutamate <=> L-alanine-L-glutamate  (cytosol)
   Genes: SEED_fig_6666666_289149_peg_2737

9. L-alanyl-gamma-L-glutamate peptidase, EC 3.4.13.18
   L-alanine-L-glutamate + H2O => L-Alanine + L-Glutamate  (cytosol)

10. UDP-N-acetylmuramate:L-alanyl-gamma-D-glutamyl-meso-diaminopimelate ligase
   L-alanine-D-glutamate-meso-2,6-diaminoheptanedioate + ATP + UDP-N-acetylmuramate => ADP + H+ + Phosphate + UDP-N-acetylmuramoyl-L-alanyl-D-gamma-glutamyl-meso-2,6-diaminopimelate  (cytosol)

11. GlcNAc-anhMurNAc tetrapeptide transport in via proton symport (periplasm)
   N-Acetyl-D-glucosamine(anhydrous)N-Acetylmuramyl-tetrapeptide [periplasm] + H+ [periplasm] => N-Acetyl-D-glucosamine(anhydrous)N-Acetylmuramyl-tetrapeptide [cytosol] + H+ [cytosol]

12. N-Acetyl-D-glucosamine(anhydrous)N-Acetylmuramyl-tetrapeptide amidase
   N-Acetyl-D-glucosamine(anhydrous)N-Acetylmuramyl-tetrapeptide + H2O => L-alanine-D-glutamate-meso-2,6-diaminoheptanedioate-D-alanine + N-Acetyl-D-glucosamine(anhydrous)N-Acetylmuramic acid  (cytosol)
   Genes: SEED_fig_6666666_289149_peg_2828

13. N-Acetyl-D-glucosamine(anhydrous)N-Acetylmuramyl beta -1,4-N-acetylglucosaminidase
   N-Acetyl-D-glucosamine(anhydrous)N-Acetylmuramic acid + H2O => N-Acetyl-D-glucosamine + 1,6-anhydrous-N-Acetylmuramate  (cytosol)
   Genes: SEED_fig_6666666_289149_peg_224

14. N-acetylglucosamine kinase, EC 2.7.1.59
   N-Acetyl-D-glucosamine + ATP => N-Acetyl-D-glucosamine 6-phosphate + ADP + H+  (cytosol)

15. 1,6-anhydrous-N-Acetylmuramate kinase
   1,6-anhydrous-N-Acetylmuramate + ATP + H2O => N-acetylmuramate 6-phosphate + ADP + H+  (cytosol)
   Genes: SEED_fig_6666666_289149_peg_930

16. N-Acetyl-D-glucosamine(anhydrous)N-Acetylmuramyl-tetrapeptide L,D-carboxypeptidase
   N-Acetyl-D-glucosamine(anhydrous)N-Acetylmuramyl-tetrapeptide + H2O => D-Alanine + N-Acetyl-D-glucosamine(anhydrous)N-Acetylmuramyl-tripeptide  (cytosol)

17. N-Acetyl-D-glucosamine(anhydrous)N-Acetylmuramyl-tripeptide amidase
   N-Acetyl-D-glucosamine(anhydrous)N-Acetylmuramyl-tripeptide + H2O => L-alanine-D-glutamate-meso-2,6-diaminoheptanedioate + N-Acetyl-D-glucosamine(anhydrous)N-Acetylmuramic acid  (cytosol)
   Genes: SEED_fig_6666666_289149_peg_2828

18. N-Acetyl-D-glucosamine(anhydrous)N-Acetylmuramyl-tripeptide beta -1,4-N-acetylglucosaminidase
   N-Acetyl-D-glucosamine(anhydrous)N-Acetylmuramyl-tripeptide + H2O => N-Acetyl-D-glucosamine + 1,6-anhydrous-N-Acetylmuramyl-tripeptide  (cytosol)
   Genes: SEED_fig_6666666_289149_peg_224

19. Anhydrous-N-Acetylmuramyl-tripeptide amidase
   1,6-anhydrous-N-Acetylmuramyl-tripeptide + H2O => L-alanine-D-glutamate-meso-2,6-diaminoheptanedioate + 1,6-anhydrous-N-Acetylmuramate  (cytosol)
   Genes: SEED_fig_6666666_289149_peg_2828

20. N-Acetyl-D-glucosamine(anhydrous)N-Acetylmuramyl-tetrapeptide beta -1,4-N-acetylglucosaminidase
   N-Acetyl-D-glucosamine(anhydrous)N-Acetylmuramyl-tetrapeptide + H2O => N-Acetyl-D-glucosamine + 1,6-anhydrous-N-Acetylmuramyl-tetrapeptide  (cytosol)
   Genes: SEED_fig_6666666_289149_peg_224

21. Anhydrous-N-Acetylmuramyl-tetrapeptide amidase
   1,6-anhydrous-N-Acetylmuramyl-tetrapeptide + H2O => L-alanine-D-glutamate-meso-2,6-diaminoheptanedioate-D-alanine + 1,6-anhydrous-N-Acetylmuramate  (cytosol)
   Genes: SEED_fig_6666666_289149_peg_2828

22. Murein D,D-endopeptidase (murein4px4p) (periplasm)
   H2O + Two disacharide linked murein units, tetrapeptide corsslinked tetrapeptide (A2pm->D-ala) (middle of chain) => Two linked disacharide tetrapeptide murein units (uncrosslinked, middle of chain)  (periplasm)
   Genes: SEED_fig_6666666_289149_peg_2535 or SEED_fig_6666666_289149_peg_3053

23. Murein lytic transglycosylase (murein4p4p) (periplasm)
   Two linked disacharide tetrapeptide murein units (uncrosslinked, middle of chain) => 2 N-Acetyl-D-glucosamine(anhydrous)N-Acetylmuramyl-tetrapeptide  (periplasm)
   Genes: SEED_fig_6666666_289149_peg_2315 or SEED_fig_6666666_289149_peg_2359 or SEED_fig_6666666_289149_peg_2559 or SEED_fig_6666666_289149_peg_2630 or SEED_fig_6666666_289149_peg_733

24. Murein L,D-endopeptidase (murein3px3p) (periplasm)
   H2O + Two disacharide linked murein units, tripeptide crosslinked tripeptide (A2pm->A2pm) (middle of chain) => Two linked disacharide tripeptide murein units (uncrosslinked, middle of chain)  (periplasm)
   Genes: SEED_fig_6666666_289149_peg_1897 or SEED_fig_6666666_289149_peg_2065 or SEED_fig_6666666_289149_peg_3463 or SEED_fig_6666666_289149_peg_543 or SEED_fig_6666666_289149_peg_544

25. Murein lytic transglycosylase (murein3p3p) (periplasm)
   Two linked disacharide tripeptide murein units (uncrosslinked, middle of chain) => 2 N-Acetyl-D-glucosamine(anhydrous)N-Acetylmuramyl-tripeptide  (periplasm)
   Genes: SEED_fig_6666666_289149_peg_2315 or SEED_fig_6666666_289149_peg_2359 or SEED_fig_6666666_289149_peg_2559 or SEED_fig_6666666_289149_peg_2630 or SEED_fig_6666666_289149_peg_733

26. N-Acetyl-D-glucosamine(anhydrous)N-Acetylmuramyl-tripeptide amidase (periplasm)
   N-Acetyl-D-glucosamine(anhydrous)N-Acetylmuramyl-tripeptide + H2O => L-alanine-D-glutamate-meso-2,6-diaminoheptanedioate + N-Acetyl-D-glucosamine(anhydrous)N-Acetylmuramic acid  (periplasm)
   Genes: SEED_fig_6666666_289149_peg_1798

27. Tripeptide (LalaDgluMdap) transport via ABC system (periplasm)
   ATP [cytosol] + H2O [cytosol] + L-alanine-D-glutamate-meso-2,6-diaminoheptanedioate [periplasm] => L-alanine-D-glutamate-meso-2,6-diaminoheptanedioate [cytosol] + ADP [cytosol] + H+ [cytosol] + Phosphate [cytosol]
   Genes: SEED_fig_6666666_289149_peg_474 and SEED_fig_6666666_289149_peg_475

28. Murein L,D-endopeptidase (murein5px3p) (periplasm)
   H2O + Two disacharide linked murein units, pentapeptide corsslinked tripeptide (A2pm->A2pm) (middle of chain) => Two linked disacharide pentapeptide and tripeptide murein units (uncrosslinked, middle of chain)  (periplasm)
   Genes: SEED_fig_6666666_289149_peg_1897 or SEED_fig_6666666_289149_peg_2065 or SEED_fig_6666666_289149_peg_3463 or SEED_fig_6666666_289149_peg_543 or SEED_fig_6666666_289149_peg_544

29. Murein lytic transglycosylase (murein4p3p) (periplasm)
   Two linked disacharide tetrapeptide and tripeptide murein units (uncrosslinked, middle of chain) => N-Acetyl-D-glucosamine(anhydrous)N-Acetylmuramyl-tripeptide + N-Acetyl-D-glucosamine(anhydrous)N-Acetylmuramyl-tetrapeptide  (periplasm)
   Genes: SEED_fig_6666666_289149_peg_2315 or SEED_fig_6666666_289149_peg_2359 or SEED_fig_6666666_289149_peg_2559 or SEED_fig_6666666_289149_peg_2630 or SEED_fig_6666666_289149_peg_733

Genes: SEED_fig_6666666_289149_peg_474, SEED_fig_6666666_289149_peg_475, SEED_fig_6666666_289149_peg_1356, SEED_fig_6666666_289149_peg_2135, SEED_fig_6666666_289149_peg_2828, SEED_fig_6666666_289149_peg_1798, SEED_fig_6666666_289149_peg_224, SEED_fig_6666666_289149_peg_2737, SEED_fig_6666666_289149_peg_930, SEED_fig_6666666_289149_peg_2535, SEED_fig_6666666_289149_peg_3053, SEED_fig_6666666_289149_peg_1897, SEED_fig_6666666_289149_peg_2065, SEED_fig_6666666_289149_peg_3463, SEED_fig_6666666_289149_peg_543, SEED_fig_6666666_289149_peg_544, SEED_fig_6666666_289149_peg_2315, SEED_fig_6666666_289149_peg_2359, SEED_fig_6666666_289149_peg_2559, SEED_fig_6666666_289149_peg_2630, SEED_fig_6666666_289149_peg_733